One subsystem of Gut microbiome atlas model msp_0048, a genome-scale metabolic model of [Eubacterium] sp. CAG:38 (metagenomic species pangenome msp_0048): 23 reactions.
The model file names no subsystems; reactions are grouped by the subsystem or pathway that their identifiers have in BiGG, VMH, KEGG or MetaCyc, so a group may be only a fragment of its pathway.

1. 2,5-dioxopentanoate:NADP+ 5-oxidoreductase, EC 1.2.1.26
   H2O + NADP + 2,5-Dioxopentanoate → NADPH + 2-Oxoglutarate + 2 H+  (cytosol)

2. UDPglucose:NAD+ oxidoreductase, EC 1.1.1.22
   H2O + 2 NAD + UDP-glucose → 2 NADH + 3 H+ + UDPglucuronate  (cytosol)

3. D-xylose:NAD+ 1-oxidoreductase, EC 1.1.1.175, 1.1.1.121
   NAD + Xylose ⇌ NADH + H+ + D-Xylonolactone  (cytosol)

4. D-xylose:NADP+ 1-oxidoreductase, EC 1.1.1.179
   NADP + Xylose ⇌ NADPH + H+ + D-Xylonolactone  (cytosol)

5. ATP:D-ribulose 5-phosphotransferase, EC 2.7.1.16, 2.7.1.47
   ATP + D-Ribulose → ADP + D-Ribulose5-phosphate  (cytosol)

6. D-Altronate hydro-lyase, EC 4.2.1.7
   D-Altronate → H2O + 2-keto-3-deoxygluconate  (cytosol)

7. ATP:D-xylulose 5-phosphotransferase, EC 2.7.1.17
   ATP + D-Lyxulose → ADP + D-Xylulose5-phosphate  (cytosol)

8. L-Arabitol:NAD+ 1-oxidoreductase, EC 1.1.1.21
   NADH + H+ + L-Arabinose → NAD + L-Lyxitol  (cytosol)

9. L-Arabitol:NADP+ 1-oxidoreductase, EC 1.1.1.21
   NADPH + H+ + L-Arabinose → NADP + L-Lyxitol  (cytosol)

10. ATP:L-rhamnulose 1-phosphotransferase, EC 2.7.1.5
   ATP + L-Lyxulose ⇌ ADP + L-Xylulose 1-phosphate  (cytosol)

11. ATP:L-ribulose 5-phosphotransferase, EC 2.7.1.16
   ATP + L-Ribulose → ADP + L-ribulose-5-phosphate  (cytosol)

12. L-ribulose-5-phosphate 3-epimerase, EC 5.1.3.22, 5.-.-.-
   L-ribulose-5-phosphate ⇌ L-Xylulose 5-phosphate  (cytosol)

13. D-Mannonate:NAD+ 5-oxidoreductase, EC 1.1.1.57
   NAD + D-Mannonate ⇌ NADH + H+ + D-Fructuronate  (cytosol)

14. D-Glucuronate ketol-isomerase, EC 5.3.1.12
   Glucuronate ⇌ D-Fructuronate  (cytosol)

15. D-Altronate:NAD+ 3-oxidoreductase, EC 1.1.1.58
   NAD + D-Altronate ⇌ NADH + H+ + D-Tagaturonate  (cytosol)

16. D-Galacturonate ketol-isomerase, EC 5.3.1.12
   D-Galacturonate ⇌ D-Tagaturonate  (cytosol)

17. CTP:D-ribitol-5-phosphate cytidylyltransferase, EC 2.7.7.40
   CTP + Ribitol 5-phosphate ⇌ PPi + CDP-ribitol  (cytosol)

18. 4-(4-Deoxy-alpha-D-gluc-4-enuronosyl)-D-galacturonate lyase, EC 4.2.2.6
   4-(4-Deoxy-alpha-D-gluc-4-enuronosyl)-D-galacturonate → 2 5-Dehydro-4-deoxy-D-glucuronate  (cytosol)

19. 5-Dehydro-4-deoxy-D-glucuronate ketol-isomerase, EC 5.3.1.17
   5-Dehydro-4-deoxy-D-glucuronate ⇌ 2,5-Diketo-3-deoxy-D-gluconate  (cytosol)

20. 2-Dehydro-3-deoxy-D-gluconate:NAD+ 5-oxidoreductase, EC 1.1.1.125, 1.1.1.127
   NADH + H+ + 2,5-Diketo-3-deoxy-D-gluconate → NAD + 2-keto-3-deoxygluconate  (cytosol)

21. D-mannonate hydro-lyase, EC 4.2.1.8
   D-Mannonate → H2O + 2-keto-3-deoxygluconate  (cytosol)

22. rxn05122, EC 3.2.1.67
   H2O + Digalacturonate → 2 D-Galacturonate  (cytosol)

23. beta-D-Glucuronoside glucuronosohydrolase, EC 3.2.1.31
   H2O + Glucuronide → Alcohol + Glucuronate  (cytosol)

Subsystem: Pentose and glucuronate interconversions